Fructose and mannose metabolism in Reyranella massiliensis 521
Subsystem of EMBL GEMs Reyranella massiliensis 521, a genome-scale metabolic model of Reyranella massiliensis 521. It holds 3 reactions and 2 genes.
The model file names no subsystems; reactions are grouped by the subsystem or pathway that their identifiers have in BiGG, VMH, KEGG or MetaCyc, so a group may be only a fragment of its pathway.

- D-Fructose 1-phosphate ⇌ Dihydroxyacetone phosphate + D-Glyceraldehyde in the cytosol. D Fructose 1 phosphate D glyceraldehyde 3 phosphate lyase (EC 4.1.2.13), no gene assigned.
- GTP + H+ + D-Mannose 1-phosphate → GDP-D-mannose + Diphosphate in the cytosol. Mannose 1 phosphate guanylyltransferase (EC 2.7.7.13), encoded by WP_020699483.1.
- NAD+ + D-Sorbitol → D-Fructose + H+ + NADH in the cytosol. D sorbitol dehydrogenase  D fructose producing (EC 1.1.1.15), encoded by WP_020696947.1.